One subsystem of LF_bin_28_pep (JianfengLiu1/Biohydrogen_GEMs_iMeta), a genome-scale metabolic model of an organism or community that the file does not name: 3 reactions and 1 gene.
The model file names no subsystems; reactions are grouped by the subsystem or pathway that their identifiers have in BiGG, VMH, KEGG or MetaCyc, so a group may be only a fragment of its pathway.

reaction | equation | compartment | EC | gene rule | PMID
Adenylate kinase (d form) | DAMP + DATP <=> 2 DADP | cytosol | - | LF_bin_28_GM000466 | -
Adenylate kinase | CMP + CTP <=> 2 CDP | cytosol | - | - | -
Adenylate kinase | CTP + DCMP <=> CDP + DCDP | cytosol | - | - | -

Subsystem: Nucleotides